AGORA2 Escherichia coli KTE137: Urea cycle
Organism: Escherichia coli KTE137
8 reactions and 18 genes.

reaction | equation | compartment | EC | gene rule | PMID
N-acetylglutamate synthase | Acetyl-CoA + L-glutamate → N-acetyl-L-glutamate(2-) + Coenzyme A + proton | cytosol | 2.3.1.1 | 1169387.3.2995_1.peg | -
Acetylornithine deacetylase, reversible | N(2)-acetyl-L-ornithine + Water ⇌ Acetate + Ornithine | cytosol | 3.5.1.14, 3.5.1.16 | 1169387.3.1775_10.peg or 1169387.3.2811_14.peg or 1169387.3.3546_8.peg | -
Glycine Amidinotransferase, Cytosolic | L-arginine + Glycine ⇌ guanidinoacetic acid + Ornithine | cytosol | 2.1.4.1 | WIY_RS02950 or WIY_RS18980 or WIY_RS22750 or WIY_RS10805 | -
ornithine carbamoyltransferase | Carbamoyl phosphate + Ornithine ⇌ L-citrulline + proton + hydrogenphosphate | cytosol | 2.1.3.3 | 1169387.3.4613_21.peg or 1169387.3.4618_21.peg | -
Ornithine Decarboxylase | proton + Ornithine → Carbon dioxide + Putrescine | cytosol | 4.1.1.17 | (WIY_RS08320 or WP_001524296.1 or WIY_RS19575 or WP_000839794.1) or (WP_001120722.1 or WIY_RS08860) | -
Spermidine Synthase | S-Adenosylmethioninamine + Putrescine → 5-Methylthioadenosine + proton + Spermidine | cytosol | 2.5.1.16 | WIY_RS22175 | -
N-acetyl-g-glutamyl-phosphate reductase | 2-acetamido-5-oxopentanoate + Nicotinamide adenine dinucleotide phosphate + hydrogenphosphate ⇌ N-acetyl-L-gamma-glutamyl phosphate(3-) + proton + Nicotinamide adenine dinucleotide phosphate - reduced | cytosol | 1.2.1.38 | 1169387.3.4278_5.peg | -
L-Glutamate 5-Semialdehyde Dehydratase (Spontaneous) | L-Glutamate 5-semialdehyde → 1-Pyrroline-5-carboxylate + Water + proton | cytosol | - | - | -

Genes: 1169387.3.2995_1.peg, 1169387.3.1775_10.peg, 1169387.3.2811_14.peg, 1169387.3.3546_8.peg, 1169387.3.4278_5.peg, WIY_RS02950, WIY_RS18980, WIY_RS22750, WIY_RS10805, 1169387.3.4613_21.peg, 1169387.3.4618_21.peg, WIY_RS08320, WP_001524296.1, WIY_RS19575, WP_000839794.1, WP_001120722.1, WIY_RS08860, WIY_RS22175